AGORA2 Streptococcus pneumoniae GA47461: Purine catabolism
Organism: Streptococcus pneumoniae GA47461
7 reactions and 6 genes.

1. 5aizc decarboxylase, EC 4.1.1.21
   5-amino-1-(5-phospho-D-ribosyl)imidazole-4-carboxylate + H+ → 5-amino-1-(5-phospho-D-ribosyl)imidazole + CO2  (cytosol)
   Genes: (CN57_RS03270 and CN57_RS03265) or CN57_RS03270 or CN57_RS03265

2. Purine-Nucleoside Phosphorylase (Deoxyadenosine), EC 2.4.2.1
   2-deoxyadenosine + phosphate ⇌ 2-Deoxy-D-ribose 1-phosphate + Adenine  (cytosol)
   Genes: CN57_RS06800 or CN57_RS06785

3. Purine-Nucleoside Phosphorylase (Deoxyguanosine), EC 2.4.2.1, 2.4.2.4
   Deoxyguanosine + phosphate ⇌ 2-Deoxy-D-ribose 1-phosphate + Guanine  (cytosol)
   Genes: CN57_RS06785 or CN57_RS06800

4. Purine-Nucleoside Phosphorylase (Deoxyinosine), EC 2.4.2.1, 2.4.2.4
   Deoxyinosine + phosphate ⇌ 2-Deoxy-D-ribose 1-phosphate + Hypoxanthine  (cytosol)
   Genes: CN57_RS06800 or CN57_RS06785

5. Purine-Nucleoside Phosphorylase (Inosine), EC 2.4.2.1, 2.4.2.15
   Inosine + phosphate ⇌ Hypoxanthine + alpha-D-Ribose 1-phosphate  (cytosol)
   Genes: CN57_RS06800 or CN57_RS06785

6. Purine-Nucleoside Phosphorylase (Guanosine), EC 2.4.2.1, 2.4.2.15
   Guanosine + phosphate ⇌ Guanine + alpha-D-Ribose 1-phosphate  (cytosol)
   Genes: CN57_RS06785 or CN57_RS06800

7. xanthine phosphoribosyltransferase, EC 2.4.2.22, 2.4.2.8
   5-Phospho-alpha-D-ribose 1-diphosphate + Xanthine → Diphosphate + Xanthosine 5-phosphate  (cytosol)
   Genes: CN57_RS13415 or CN57_RS11055